Nitrogen metabolism in Shewanella baltica
Subsystem of Shewanella_baltica_A7_bc53_testmultiplegenomes (TheMEMOLab/SalmonMicrobialGenomeAtlas_SMGA), a genome-scale metabolic model of Shewanella baltica. It holds 4 reactions and 4 genes.
The model file names no subsystems; reactions are grouped by the subsystem or pathway that their identifiers have in BiGG, VMH, KEGG or MetaCyc, so a group may be only a fragment of its pathway.

1. carbonate hydro lyase carbon dioxide forming (R_rxn00102), EC 4.2.1.1
   H+ + Bicarbonate <=> H2O + CO2  (cytosol)
   Genes: Shewanella_baltica_A7_bc53__testmultiplegenomes.RAST.CDS.2257

2. ammonia NAD plus oxidoreductase (R_rxn00109), EC 1.7.1.10, 1.7.99.1
   H2O + Ammonium + Nicotinamide adenine dinucleotide <=> 2 H+ + Nicotinamide adenine dinucleotide - reduced + hdxlamn  (cytosol)
   Genes: Shewanella_baltica_A7_bc53__testmultiplegenomes.RAST.CDS.3486 or Shewanella_baltica_A7_bc53__testmultiplegenomes.RAST.CDS.3487

3. ammonia ferricytochrome c oxidoreductase (R_rxn03978), EC 1.7.2.2
   2 H2O + Ammonium + 6 Ferricytochrome c-553 <=> 8 H+ + 6 Ferrocytochrome c-553 + Nitrite  (cytosol)
   Genes: Shewanella_baltica_A7_bc53__testmultiplegenomes.RAST.CDS.703

4. carbamate hydro lyase (R_rxn05064), EC 3.5.1.110, 4.2.1.104
   2 H+ + cbmt => CO2 + Ammonium  (cytosol)
   Genes: unknown gene